A KEGG organism pathway
Organism: Patiriisocius sp. Uisw_017 (Prokaryotes > Bacteria > Bacteroidota > Patiriisocius)
Projected from a reference pathway through KEGG orthologs, so not all of it need apply to this organism.
Only part of this genome's gene assignments is listed here.

## Reactions
* L-Asparagine => L-Asparaginyl-tRNA(Asn). ATP + L-Asparagine + tRNA(Asn) <=> AMP + Diphosphate + L-Asparaginyl-tRNA(Asn) (R03648, EC 6.1.1.22). Catalysed by asparaginyl-tRNA synthetase: asnS (ABXT67_06755).

## Other genes on the map
* ABXT67_13810: tRNA-Arg [K14219]

The pathway described above: Aminoacyl-tRNA biosynthesis - Patiriisocius sp. Uisw_017
KEGG pathway pati00970
Class: Genetic Information Processing > Translation
